BT (cumbof/muODE): 3,6-anhydro-alpha-L-galactopyranose degradation
Organism: an organism or community that the file does not name
6 reactions and 4 genes.

1. ATP:2-dehydro-3-deoxy-D-gluconate 6-phosphotransferase, EC 2.7.1.178, 2.7.1.45
   ATP + 2-keto-3-deoxygluconate → H+ + ADP + 2-Keto-3-deoxy-6-phosphogluconate  (cytosol)
   Genes: CP092641_1_3197

2. 2-dehydro-3-deoxy-D-gluconate-6-phosphate D-glyceraldehyde-3-phosphate-lyase, EC 4.1.2.55, 4.1.2.14
   2-Keto-3-deoxy-6-phosphogluconate ⇌ Pyruvate + Glyceraldehyde3-phosphate  (cytosol)

3. 2-dehydro-3-deoxy-D-galactonate-6-phosphate D-glyceraldehyde-3-phosphate-lyase (pyruvate-forming), EC 4.1.2.55, 4.1.2.14
   2-Dehydro-3-deoxy-D-galactonate 6-phosphate ⇌ Pyruvate + Glyceraldehyde3-phosphate  (cytosol)

4. D-4-Hydroxy-2-oxoglutarate glyoxylate-lyase, EC 4.1.1.112
   (2R)-2-hydroxy-4-oxopentanedioate ⇌ Pyruvate + Glyoxalate  (cytosol)
   Genes: CP092641_1_4428 or CP092641_1_4435

5. 2-Dehydro-3-deoxy-D-gluconate:NAD+ 5-oxidoreductase, EC 1.1.1.125
   NAD + 2-keto-3-deoxygluconate ⇌ H+ + NADH + 2,5-Diketo-3-deoxy-D-gluconate  (cytosol)
   Genes: CP092641_1_1112

6. ATP:2-dehydro-3-deoxy-D-gluconate 6-phosphotransferase, EC 2.7.1.178, 2.7.1.45
   ATP + 2-keto-3-deoxygluconate → H+ + ADP + 2-Dehydro-3-deoxy-D-galactonate 6-phosphate  (cytosol)
   Genes: CP092641_1_3197

Genes: CP092641_1_3197, CP092641_1_1112, CP092641_1_4428, CP092641_1_4435